KBase model GCF_000194135.1: Transport
Organism: Hippea maritima DSM 10411
37 reactions and 15 genes.
The model file names no subsystems; reactions are grouped by the subsystem or pathway that their identifiers have in BiGG, VMH, KEGG or MetaCyc, so a group may be only a fragment of its pathway.

1. Transport of dicarboxylates, extracellular (rxn05561_c0), EC 2.A.56.-.-
   H+ [extracellular space] + Fumarate [extracellular space] <=> H+ [cytosol] + Fumarate [cytosol]
   Genes: HIPMA_RS00485

2. Transport of succinate, extracellular (rxn05654_c0), EC 2.A.56.-.-
   Succinate [extracellular space] + H+ [extracellular space] <=> Succinate [cytosol] + H+ [cytosol]
   Genes: HIPMA_RS00485

3. Lead (Pb+2) ABC transporter (rxn10344_c0)
   H2O [cytosol] + ATP [cytosol] + Pb [cytosol] => ADP [cytosol] + Phosphate [cytosol] + H+ [cytosol] + Pb [extracellular space]
   Genes: HIPMA_RS00655 and HIPMA_RS03835

4. oligopeptide-transporting ATPase (rxn05542_c0), EC 3.6.3.23, 3.A.1.5.-
   H2O [cytosol] + ATP [cytosol] + L-alanylglycine [extracellular space] => ADP [cytosol] + Phosphate [cytosol] + H+ [cytosol] + L-alanylglycine [cytosol]
   Genes: HIPMA_RS06530 or HIPMA_RS06525 or HIPMA_RS06510 or HIPMA_RS00810

5. Dipeptide transport via ABC system (ala-thr) (rxn05545_c0), EC 3.A.1.5.-
   H2O [cytosol] + ATP [cytosol] + ala-L-Thr-L [extracellular space] => ADP [cytosol] + Phosphate [cytosol] + H+ [cytosol] + ala-L-Thr-L [cytosol]
   Genes: HIPMA_RS06530 or HIPMA_RS06525 or HIPMA_RS06510 or HIPMA_RS00810

6. phosphate ABC transporter permease protein (rxn11268_c0)
   PPi [cytosol] + H+ [cytosol] => PPi [extracellular space] + H+ [extracellular space]
   Genes: HIPMA_RS04620

7. Dipeptide transport via ABC system (ala-glu) (rxn05541_c0), EC 3.A.1.5.-
   H2O [cytosol] + ATP [cytosol] + ala-L-glu-L [extracellular space] => ADP [cytosol] + Phosphate [cytosol] + H+ [cytosol] + ala-L-glu-L [cytosol]
   Genes: HIPMA_RS06530 or HIPMA_RS06525 or HIPMA_RS06510 or HIPMA_RS00810

8. oligopeptide-transporting ATPase (rxn05539_c0), EC 3.6.3.23, 3.A.1.5.-
   H2O [cytosol] + ATP [cytosol] + Cys-Gly [extracellular space] => ADP [cytosol] + Phosphate [cytosol] + H+ [cytosol] + Cys-Gly [cytosol]
   Genes: HIPMA_RS06530 or HIPMA_RS06525 or HIPMA_RS06510 or HIPMA_RS00810

9. Ammonia transport via diffusion (rxn05466_c0)
   NH3 [extracellular space] <=> NH3 [cytosol]
   Genes: HIPMA_RS02205 and HIPMA_RS02210

10. nickel transport via ABC system (rxn05174_c0), EC 3.6.3.24, 7.2.2.i
   H2O [cytosol] + ATP [cytosol] + Ni2+ [extracellular space] => ADP [cytosol] + Phosphate [cytosol] + H+ [cytosol] + Ni2+ [cytosol]
   Genes: HIPMA_RS05640

11. oligopeptide-transporting ATPase (rxn05535_c0), EC 3.6.3.23, 3.A.1.5.-
   H2O [cytosol] + ATP [cytosol] + Gly-Met [extracellular space] => ADP [cytosol] + Phosphate [cytosol] + H+ [cytosol] + Gly-Met [cytosol]
   Genes: HIPMA_RS06530 or HIPMA_RS06525 or HIPMA_RS06510 or HIPMA_RS00810

12. cytochrome oxidase bo3 (ubiquinol-8: 2.5 protons) (rxn10113_c0)
   0.5 O2 [cytosol] + 2.5 H+ [cytosol] + Ubiquinol-8 [cytosol] => H2O [cytosol] + 2.5 H+ [extracellular space] + Ubiquinone-8 [cytosol]
   Genes: HIPMA_RS08065 and HIPMA_RS08070

13. Transport of citrate, extracellular (rxn05211_c0), EC 2.A.1.6.-
   H+ [extracellular space] + Citrate [extracellular space] <=> H+ [cytosol] + Citrate [cytosol]
   Genes: HIPMA_RS05160 and HIPMA_RS06850

14. oligopeptide-transporting ATPase (rxn05533_c0), EC 3.6.3.23, 3.A.1.5.-
   H2O [cytosol] + ATP [cytosol] + ala-L-asp-L [extracellular space] => ADP [cytosol] + Phosphate [cytosol] + H+ [cytosol] + ala-L-asp-L [cytosol]
   Genes: HIPMA_RS06530 or HIPMA_RS06525 or HIPMA_RS06510 or HIPMA_RS00810

15. Gly-Phe ABC transporters (rxn12850_c0), EC 3.A.1.5.-
   H2O [cytosol] + ATP [cytosol] + Gly-Phe [extracellular space] => ADP [cytosol] + Phosphate [cytosol] + H+ [cytosol] + Gly-Phe [cytosol]
   Genes: HIPMA_RS06530 or HIPMA_RS06525 or HIPMA_RS06510 or HIPMA_RS00810

16. Gly-Cys ABC transporters (rxn12848_c0), EC 3.A.1.5.-
   H2O [cytosol] + ATP [cytosol] + Gly-Cys [extracellular space] => ADP [cytosol] + Phosphate [cytosol] + H+ [cytosol] + Gly-Cys [cytosol]
   Genes: HIPMA_RS06530 or HIPMA_RS06525 or HIPMA_RS06510 or HIPMA_RS00810

17. oligopeptide-transporting ATPase (rxn05547_c0), EC 3.6.3.23, 3.A.1.5.-
   H2O [cytosol] + ATP [cytosol] + Gly-Gln [extracellular space] => ADP [cytosol] + Phosphate [cytosol] + H+ [cytosol] + Gly-Gln [cytosol]
   Genes: HIPMA_RS06530 or HIPMA_RS06525 or HIPMA_RS06510 or HIPMA_RS00810

18. Mg2+-importing ATPase (rxn10571_c0), EC 3.6.3.2, 7.2.2.m
   H2O [cytosol] + ATP [cytosol] + Mg [extracellular space] => ADP [cytosol] + Phosphate [cytosol] + H+ [cytosol] + Mg [cytosol]

19. Inorganic phosphate transporter (rxn05312_c0), EC 2.A.20.-.-
   Phosphate [cytosol] + H+ [cytosol] => Phosphate [extracellular space] + H+ [extracellular space]
   Genes: HIPMA_RS04620

20. Gly-Try ABC transporters (rxn12851_c0), EC 3.A.1.5.-
   H2O [cytosol] + ATP [cytosol] + Gly-Tyr [extracellular space] => ADP [cytosol] + Phosphate [cytosol] + H+ [cytosol] + Gly-Tyr [cytosol]
   Genes: HIPMA_RS06530 or HIPMA_RS06525 or HIPMA_RS06510 or HIPMA_RS00810

21. oligopeptide-transporting ATPase (rxn05544_c0), EC 3.6.3.23, 3.A.1.5.-
   H2O [cytosol] + ATP [cytosol] + Ala-Leu [extracellular space] => ADP [cytosol] + Phosphate [cytosol] + H+ [cytosol] + Ala-Leu [cytosol]
   Genes: HIPMA_RS06530 or HIPMA_RS06525 or HIPMA_RS06510 or HIPMA_RS00810

22. oligopeptide-transporting ATPase (rxn05537_c0), EC 3.6.3.23
   H2O [cytosol] + ATP [cytosol] + gly-asp-L [extracellular space] => ADP [cytosol] + Phosphate [cytosol] + H+ [cytosol] + gly-asp-L [cytosol]
   Genes: HIPMA_RS06530 or HIPMA_RS06525 or HIPMA_RS06510 or HIPMA_RS00810

23. Dipeptide transport via ABC system (gly-pro-L) (rxn05538_c0), EC 3.A.1.5.-
   H2O [cytosol] + ATP [cytosol] + gly-pro-L [extracellular space] => ADP [cytosol] + Phosphate [cytosol] + H+ [cytosol] + gly-pro-L [cytosol]
   Genes: HIPMA_RS06530 or HIPMA_RS06525 or HIPMA_RS06510 or HIPMA_RS00810

24. Gly-Leu ABC transporters (rxn12849_c0), EC 3.A.1.5.-
   H2O [cytosol] + ATP [cytosol] + Gly-Leu [extracellular space] => ADP [cytosol] + Phosphate [cytosol] + H+ [cytosol] + Gly-Leu [cytosol]
   Genes: HIPMA_RS06530 or HIPMA_RS06525 or HIPMA_RS06510 or HIPMA_RS00810

25. O2 transport via diffusion (rxn05468_c0)
   O2 [extracellular space] <=> O2 [cytosol]

26. Dipeptide transport via ABC system (gly-glu) (rxn05534_c0)
   H2O [cytosol] + ATP [cytosol] + gly-glu-L [extracellular space] => ADP [cytosol] + Phosphate [cytosol] + H+ [cytosol] + gly-glu-L [cytosol]
   Genes: HIPMA_RS06530 or HIPMA_RS06525 or HIPMA_RS06510 or HIPMA_RS00810

27. oligopeptide-transporting ATPase (rxn05540_c0), EC 3.6.3.23, 3.A.1.5.-
   H2O [cytosol] + ATP [cytosol] + Ala-Gln [extracellular space] => ADP [cytosol] + Phosphate [cytosol] + H+ [cytosol] + Ala-Gln [cytosol]
   Genes: HIPMA_RS06530 or HIPMA_RS06525 or HIPMA_RS06510 or HIPMA_RS00810

28. Dipeptide transport via ABC system (met-ala) (rxn05536_c0), EC 3.A.1.5.-
   H2O [cytosol] + ATP [cytosol] + met-L-ala-L [extracellular space] => ADP [cytosol] + Phosphate [cytosol] + H+ [cytosol] + met-L-ala-L [cytosol]
   Genes: HIPMA_RS06530 or HIPMA_RS06525 or HIPMA_RS06510 or HIPMA_RS00810

29. Dipeptide transport via ABC system (gly-asn) (rxn05546_c0), EC 3.A.1.5.-
   H2O [cytosol] + ATP [cytosol] + gly-asn-L [extracellular space] => ADP [cytosol] + Phosphate [cytosol] + H+ [cytosol] + gly-asn-L [cytosol]
   Genes: HIPMA_RS06530 or HIPMA_RS06525 or HIPMA_RS06510 or HIPMA_RS00810

30. oligopeptide-transporting ATPase (rxn05543_c0), EC 3.6.3.23, 3.A.1.5.-
   H2O [cytosol] + ATP [cytosol] + Ala-His [extracellular space] => ADP [cytosol] + Phosphate [cytosol] + H+ [cytosol] + Ala-His [cytosol]
   Genes: HIPMA_RS06530 or HIPMA_RS06525 or HIPMA_RS06510 or HIPMA_RS00810

31. CO2 transporter via diffusion (rxn05467_c0)
   CO2 [extracellular space] <=> CO2 [cytosol]

32. chlorideion transport out via diffusion (rxn10473_c0)
   Cl- [extracellular space] => Cl- [cytosol]

33. cobalt transport in/out via permease (no H+) (rxn10474_c0)
   Co2+ [extracellular space] => Co2+ [cytosol]

34. ZN2t4 (rxn05315_c0)
   Zn2+ [extracellular space] + H+ [cytosol] + K+ [cytosol] => Zn2+ [cytosol] + H+ [extracellular space] + K+ [extracellular space]

35. sulfate transport in via proton symport (rxn05651_c0), EC 2.A.53.-.-
   Sulfate [extracellular space] + H+ [extracellular space] => Sulfate [cytosol] + H+ [cytosol]

36. Copper transport via ABC system (rxn10481_c0)
   H2O [cytosol] + ATP [cytosol] + Cu2+ [extracellular space] => ADP [cytosol] + Phosphate [cytosol] + Cu2+ [cytosol] + H+ [cytosol]
   Genes: HIPMA_RS03835 and HIPMA_RS00655

37. Copper-transporting ATPase (rxn05528_c0), EC 3.6.3.-, 3.6.3.4, 3.A.3.-.-
   H2O [cytosol] + ATP [cytosol] + Cu2+ [cytosol] => ADP [cytosol] + Phosphate [cytosol] + Cu2+ [extracellular space] + H+ [cytosol]
   Genes: HIPMA_RS03835 and HIPMA_RS00655

Genes: HIPMA_RS00485, HIPMA_RS00655, HIPMA_RS03835, HIPMA_RS06530, HIPMA_RS06525, HIPMA_RS06510, HIPMA_RS00810, HIPMA_RS04620, HIPMA_RS02205, HIPMA_RS02210, HIPMA_RS05640, HIPMA_RS08065, HIPMA_RS08070, HIPMA_RS05160, HIPMA_RS06850